Pathway: Sulfur relay system - Helicobacter pylori UM037
KEGG pathway hpyi04122
Organism: Helicobacter pylori UM037 (Prokaryotes > Bacteria > Campylobacterota > Helicobacter)
Derived from the reference map by orthology, which does not show that the pathway is active here.
Class: Genetic Information Processing > Folding, sorting and degradation

Interactions and regulation (reference wiring, genes placed by orthology):
- K750_04935 [moaD] activates K750_04940 [MOCS2B].

Genes:
- K750_07410: cysteine desulfurase [K04487; EC 2.8.1.7]
- K750_00120: ATP-binding protein [K00566; EC 2.8.1.13]
- K750_01760: thiouridylase [K00566; EC 2.8.1.13]
- K750_04940: molybdenum cofactor biosynthesis protein MoaE [K03635; EC 2.8.1.12]
- K750_04935: molybdenum cofactor biosynthesis protein MoaD [K03636]
- K750_04950: molybdenum cofactor biosynthesis protein [K03637; EC 4.6.1.17]
